Transport, extracellular in Paenibacillus barengoltzii G22 (part 2 of 2)
Subsystem of AGORA 1.03 Paenibacillus barengoltzii G22, a genome-scale metabolic model of Paenibacillus barengoltzii G22. It holds 165 reactions and 173 genes.

79. Glycyl-L-methionine transport via ABC system (GLYMETabc)
   ATP [cytosol] + Glycyl-L-methionine [extracellular space] + H2O [cytosol] → ADP [cytosol] + Glycyl-L-methionine [cytosol] + H+ [cytosol] + phosphate [cytosol]
   Genes: (g.31355.CDS.4043 or g.31355.CDS.516 or g.31355.CDS.2616 or g.31355.CDS.752 or g.31355.CDS.4039 or g.31355.CDS.650 or g.31355.CDS.3140) or (g.31355.CDS.3529 or g.31355.CDS.88 or g.31355.CDS.4335) or (g.31355.CDS.3971 or g.31355.CDS.443 or g.31355.CDS.4216 or g.31355.CDS.524 or g.31355.CDS.3499 or g.31355.CDS.4180) or (g.31355.CDS.2195 or g.31355.CDS.221) or (g.31355.CDS.1246 or g.31355.CDS.716 or g.31355.CDS.4341 or g.31355.CDS.4242)

80. Glycyl-L-phenylalanine transport via ABC system (GLYPHEabc)
   ATP [cytosol] + Glycylphenylalanine [extracellular space] + H2O [cytosol] → ADP [cytosol] + Glycylphenylalanine [cytosol] + H+ [cytosol] + phosphate [cytosol]
   Genes: (g.31355.CDS.2616 or g.31355.CDS.516 or g.31355.CDS.4043 or g.31355.CDS.752 or g.31355.CDS.4039 or g.31355.CDS.3140 or g.31355.CDS.650) or (g.31355.CDS.4335 or g.31355.CDS.3529 or g.31355.CDS.88) or (g.31355.CDS.3971 or g.31355.CDS.443 or g.31355.CDS.4216 or g.31355.CDS.524 or g.31355.CDS.3499 or g.31355.CDS.4180) or (g.31355.CDS.2195 or g.31355.CDS.221) or (g.31355.CDS.1246 or g.31355.CDS.716 or g.31355.CDS.4242 or g.31355.CDS.4341)

81. Glycyl-L-proline transport via ABC system (GLYPROabc)
   ATP [cytosol] + Glycylproline [extracellular space] + H2O [cytosol] → ADP [cytosol] + Glycylproline [cytosol] + H+ [cytosol] + phosphate [cytosol]
   Genes: (g.31355.CDS.3140 or g.31355.CDS.650 or g.31355.CDS.752 or g.31355.CDS.4039 or g.31355.CDS.2616 or g.31355.CDS.516 or g.31355.CDS.4043) or (g.31355.CDS.88 or g.31355.CDS.3529 or g.31355.CDS.4335) or (g.31355.CDS.3971 or g.31355.CDS.443 or g.31355.CDS.4216 or g.31355.CDS.524 or g.31355.CDS.3499 or g.31355.CDS.4180) or (g.31355.CDS.2195 or g.31355.CDS.221) or (g.31355.CDS.4242 or g.31355.CDS.4341 or g.31355.CDS.716 or g.31355.CDS.1246)

82. Glycyl-L-tyrosine transport via ABC system (GLYTYRabc)
   ATP [cytosol] + Glycyl-L-tyrosine [extracellular space] + H2O [cytosol] → ADP [cytosol] + Glycyl-L-tyrosine [cytosol] + H+ [cytosol] + phosphate [cytosol]
   Genes: (g.31355.CDS.516 or g.31355.CDS.2616 or g.31355.CDS.4043 or g.31355.CDS.650 or g.31355.CDS.3140 or g.31355.CDS.4039 or g.31355.CDS.752) or (g.31355.CDS.88 or g.31355.CDS.3529 or g.31355.CDS.4335) or (g.31355.CDS.4180 or g.31355.CDS.3499 or g.31355.CDS.524 or g.31355.CDS.3971 or g.31355.CDS.4216 or g.31355.CDS.443) or (g.31355.CDS.221 or g.31355.CDS.2195) or (g.31355.CDS.4242 or g.31355.CDS.4341 or g.31355.CDS.1246 or g.31355.CDS.716)

83. Glycine Reversible Transport via Proton Symport (GLYt2r)
   Glycine [extracellular space] + H+ [extracellular space] ⇌ Glycine [cytosol] + H+ [cytosol]
   Genes: g.31355.CDS.2529 or g.31355.CDS.2643

84. guanine transport in via proton symport (GUAt2)
   Guanine [extracellular space] + H+ [extracellular space] → Guanine [cytosol] + H+ [cytosol]

85. H2O Transport via Diffusion (H2Ot)
   H2O [extracellular space] ⇌ H2O [cytosol]
   Genes: unknown gene

86. hydrogen transport (H2td)
   Hydrogen [cytosol] ⇌ Hydrogen [extracellular space]

87. Heme transport via ABC system (HEMEti), EC 3.6.3.41
   ATP [cytosol] + H2O [cytosol] + Protoheme [extracellular space] → ADP [cytosol] + H+ [cytosol] + Protoheme [cytosol] + phosphate [cytosol]

88. hexanesulfonate transport via ABC system (HEXSabc)
   ATP [cytosol] + H2O [cytosol] + hexanesulfonate [extracellular space] → ADP [cytosol] + H+ [cytosol] + hexanesulfonate [cytosol] + phosphate [cytosol]
   Genes: unknown genes and g.31355.CDS.2323

89. Mercury (Hg+2) ABC transporter (HG2abc)
   ATP [cytosol] + H2O [cytosol] + Hg2+ [cytosol] → ADP [cytosol] + H+ [cytosol] + Hg2+ [extracellular space] + phosphate [cytosol]
   Genes: g.31355.CDS.4163 or g.31355.CDS.976 or g.31355.CDS.3974 or g.31355.CDS.4116

90. Histamine transport out via proton symport (HISTAt2)
   H+ [cytosol] + histamium [cytosol] → H+ [extracellular space] + histamium [extracellular space]

91. L-histidine reversible transport via proton symport (HISt2r)
   H+ [extracellular space] + L-histidine [extracellular space] ⇌ H+ [cytosol] + L-histidine [cytosol]

92. Hypoxanthine Transport (HYXNt)
   Hypoxanthine [extracellular space] ⇌ Hypoxanthine [cytosol]
   Genes: g.31355.CDS.3495 or g.31355.CDS.3173

93. L-isoleucine transport via ABC system (ILEabc)
   ATP [cytosol] + H2O [cytosol] + L-isoleucine [extracellular space] → ADP [cytosol] + H+ [cytosol] + L-isoleucine [cytosol] + phosphate [cytosol]
   Genes: g.31355.CDS.1765 or g.31355.CDS.1187 or g.31355.CDS.1039 or g.31355.CDS.1173 or g.31355.CDS.1336

94. Indole-3-acetate transport in via proton symport reversible (IND3ACt2r)
   H+ [extracellular space] + indole-3-acetate [extracellular space] ⇌ H+ [cytosol] + indole-3-acetate [cytosol]

95. isethionate transport via ABC system (ISETACabc)
   ATP [cytosol] + H2O [cytosol] + Isethionic acid [extracellular space] → ADP [cytosol] + H+ [cytosol] + Isethionic acid [cytosol] + phosphate [cytosol]
   Genes: unknown genes and g.31355.CDS.2323

96. lactose transport via ABC system (import) (LCTSabc)
   ATP [cytosol] + H2O [cytosol] + Lactose [extracellular space] → ADP [cytosol] + H+ [cytosol] + Lactose [cytosol] + phosphate [cytosol]
   Genes: (g.31355.CDS.2686 or g.31355.CDS.1809) and g.31355.CDS.1486 and (g.31355.CDS.2503 or g.31355.CDS.1954)

97. L-cysteate transport via ABC system (LCYSTabc)
   L-cysteate(1-) [extracellular space] + ATP [cytosol] + H2O [cytosol] → L-cysteate(1-) [cytosol] + ADP [cytosol] + H+ [cytosol] + phosphate [cytosol]
   Genes: g.31355.CDS.2323 and unknown genes

98. L-leucine transport via ABC system (LEUabc)
   ATP [cytosol] + H2O [cytosol] + L-leucine [extracellular space] → ADP [cytosol] + H+ [cytosol] + L-leucine [cytosol] + phosphate [cytosol]
   Genes: g.31355.CDS.1765 or g.31355.CDS.1187 or g.31355.CDS.1039 or g.31355.CDS.1173 or g.31355.CDS.1336

99. L-lysine transport out via proton antiport reversible (LYSt3r)
   H+ [extracellular space] + L-lysinium(1+) [cytosol] ⇌ H+ [cytosol] + L-lysinium(1+) [extracellular space]
   Genes: g.31355.CDS.180 or g.31355.CDS.3910

100. maltohexaose transport via ABC system (MALTHXabc)
   ATP [cytosol] + H2O [cytosol] + Maltohexaose [extracellular space] → ADP [cytosol] + H+ [cytosol] + Maltohexaose [cytosol] + phosphate [cytosol]
   Genes: (g.31355.CDS.2775 or g.31355.CDS.3909) or (g.31355.CDS.658 or g.31355.CDS.2707 or g.31355.CDS.2245 or g.31355.CDS.881 or g.31355.CDS.2598 or g.31355.CDS.3521 or g.31355.CDS.3554 or g.31355.CDS.297 or g.31355.CDS.3014) or g.31355.CDS.3197

101. Maltotriose transport via ABC system (MALTTRabc), EC 3.6.3
   ATP [cytosol] + H2O [cytosol] + maltotriose [extracellular space] → ADP [cytosol] + H+ [cytosol] + maltotriose [cytosol] + phosphate [cytosol]
   Genes: g.31355.CDS.3197 and unknown gene and (g.31355.CDS.2775 or g.31355.CDS.3909) and (g.31355.CDS.297 or g.31355.CDS.3554 or g.31355.CDS.3521 or g.31355.CDS.3014 or g.31355.CDS.658 or g.31355.CDS.2598 or g.31355.CDS.881 or g.31355.CDS.2245 or g.31355.CDS.2707)

102. maltose transport via ABC system (MALTabc), EC 3.6.3.19
   ATP [cytosol] + H2O [cytosol] + Maltose [extracellular space] → ADP [cytosol] + H+ [cytosol] + Maltose [cytosol] + phosphate [cytosol]
   Genes: ((g.31355.CDS.3206 or g.31355.CDS.2100 or g.31355.CDS.3476 or g.31355.CDS.1377) and (g.31355.CDS.1020 or g.31355.CDS.3946 or g.31355.CDS.2584 or g.31355.CDS.3413 or g.31355.CDS.3425) and (g.31355.CDS.3738 or g.31355.CDS.2265 or g.31355.CDS.3365 or g.31355.CDS.570 or g.31355.CDS.340)) or g.31355.CDS.3916 or ((g.31355.CDS.2686 or g.31355.CDS.1809) and g.31355.CDS.1486 and (g.31355.CDS.2503 or g.31355.CDS.1954)) or (g.31355.CDS.3197 and (g.31355.CDS.658 or g.31355.CDS.881 or g.31355.CDS.2598 or g.31355.CDS.2245 or g.31355.CDS.2707 or g.31355.CDS.3554 or g.31355.CDS.3521 or g.31355.CDS.297 or g.31355.CDS.3014) and (g.31355.CDS.3909 or g.31355.CDS.2775))

103. maltose transport via PEP:Pyr PTS (MALTpts)
   Maltose [extracellular space] + Phosphoenolpyruvate [cytosol] → Maltose 6-phosphate [cytosol] + pyruvate [cytosol]
   Genes: unknown gene and (g.31355.CDS.859 or g.31355.CDS.192) and g.31355.CDS.75 and unknown gene

104. D-mannose transport via PEP:Pyr PTS (MANpts)
   D-Mannose [extracellular space] + Phosphoenolpyruvate [cytosol] → D-Mannose 6-phosphate [cytosol] + pyruvate [cytosol]
   Genes: g.31355.CDS.3036 and (g.31355.CDS.192 or g.31355.CDS.859) and g.31355.CDS.3036 and g.31355.CDS.75 and g.31355.CDS.3036

105. L-methionyl-L-alanine transport via ABC system (METALAabc)
   ATP [cytosol] + H2O [cytosol] + L-methionyl-L-alanine [extracellular space] → ADP [cytosol] + H+ [cytosol] + L-methionyl-L-alanine [cytosol] + phosphate [cytosol]
   Genes: (g.31355.CDS.516 or g.31355.CDS.2616 or g.31355.CDS.4043 or g.31355.CDS.3140 or g.31355.CDS.650 or g.31355.CDS.752 or g.31355.CDS.4039) or (g.31355.CDS.88 or g.31355.CDS.3529 or g.31355.CDS.4335) or (g.31355.CDS.3971 or g.31355.CDS.443 or g.31355.CDS.4216 or g.31355.CDS.3499 or g.31355.CDS.524 or g.31355.CDS.4180) or (g.31355.CDS.2195 or g.31355.CDS.221) or (g.31355.CDS.716 or g.31355.CDS.1246 or g.31355.CDS.4242 or g.31355.CDS.4341)

106. D-methionine transport via ABC system (METDabc)
   ATP [cytosol] + H2O [cytosol] + D-Methionine [extracellular space] → ADP [cytosol] + H+ [cytosol] + D-Methionine [cytosol] + phosphate [cytosol]
   Genes: unknown gene and (g.31355.CDS.2197 or g.31355.CDS.269) and (g.31355.CDS.131 or g.31355.CDS.2105)

107. L-methionine S-oxide transport via ABC system (METSOX1abc)
   ATP [cytosol] + H2O [cytosol] + L-Methionine Sulfoxide [extracellular space] → ADP [cytosol] + H+ [cytosol] + L-Methionine Sulfoxide [cytosol] + phosphate [cytosol]
   Genes: (g.31355.CDS.131 or g.31355.CDS.2105) and (g.31355.CDS.269 or g.31355.CDS.2197) and unknown gene

108. L-methionine R-oxide transport via ABC system (METSOX2abc)
   ATP [cytosol] + H2O [cytosol] + L-methionine-R-sulfoxide [extracellular space] → ADP [cytosol] + H+ [cytosol] + L-methionine-R-sulfoxide [cytosol] + phosphate [cytosol]
   Genes: unknown gene and (g.31355.CDS.269 or g.31355.CDS.2197) and (g.31355.CDS.131 or g.31355.CDS.2105)

109. L-methionine transport via ABC system (METabc)
   ATP [cytosol] + H2O [cytosol] + L-methionine [extracellular space] → ADP [cytosol] + H+ [cytosol] + L-methionine [cytosol] + phosphate [cytosol]
   Genes: (g.31355.CDS.2197 or g.31355.CDS.269) and (g.31355.CDS.2105 or g.31355.CDS.131) and unknown gene

110. Menaquinone secretion (menaquinone 7) (MK7te)
   Menaquinone 7 [extracellular space] → Menaquinone 7 [cytosol]
   Genes: unknown gene

111. mannitol transport via PEP:Pyr PTS (MNLpts)
   D-Mannitol [extracellular space] + Phosphoenolpyruvate [cytosol] → D-Mannitol 1-phosphate [cytosol] + pyruvate [cytosol]
   Genes: g.31355.CDS.243 and g.31355.CDS.243 and (g.31355.CDS.859 or g.31355.CDS.192) and g.31355.CDS.538 and g.31355.CDS.75

112. manganese transport via ABC system (MNabc), EC 3.6.3.35
   ATP [cytosol] + H2O [cytosol] + Mn2+ [extracellular space] → ADP [cytosol] + H+ [cytosol] + Mn2+ [cytosol] + phosphate [cytosol]
   Genes: g.31355.CDS.363 and g.31355.CDS.484 and g.31355.CDS.526 and g.31355.CDS.738

113. manganese transport in via proton symport (MNt2)
   H+ [extracellular space] + Mn2+ [extracellular space] → H+ [cytosol] + Mn2+ [cytosol]
   Genes: g.31355.CDS.1551

114. molybdate transport via ABC system (MOBDabc), EC 3.6.3.29
   ATP [cytosol] + H2O [cytosol] + Molybdate [extracellular space] → ADP [cytosol] + H+ [cytosol] + Molybdate [cytosol] + phosphate [cytosol]
   Genes: g.31355.CDS.1305

115. MOPS transport via ABC system (MOPSabc)
   ATP [cytosol] + H2O [cytosol] + 3-(n-Morpholino)Propanesulfonic Acid [extracellular space] → ADP [cytosol] + H+ [cytosol] + 3-(n-Morpholino)Propanesulfonic Acid [cytosol] + phosphate [cytosol]
   Genes: g.31355.CDS.2323 and unknown genes

116. methanesulfonate transport via ABC system (periplasm) (MSO3abc)
   ATP [cytosol] + H2O [cytosol] + methanesulfonate [extracellular space] → ADP [cytosol] + H+ [cytosol] + methanesulfonate [cytosol] + phosphate [cytosol]
   Genes: unknown genes and g.31355.CDS.2323

117. Nicotinic acid transport by proton symport reversible (NACt2r)
   H+ [cytosol] + Nicotinate [cytosol] ⇌ H+ [extracellular space] + Nicotinate [extracellular space]

118. Sodium Proton Antiporter (H:Na Is 1:1) (NAt3_1)
   H+ [extracellular space] + Sodium [cytosol] ⇌ H+ [cytosol] + Sodium [extracellular space]
   Genes: (unknown gene and g.31355.CDS.3752 and unknown genes and g.31355.CDS.3053 and unknown gene) or (g.31355.CDS.4270 or g.31355.CDS.3709) or (unknown gene and (g.31355.CDS.4270 or g.31355.CDS.3709))

119. Transport of Ammonium ion (NH4tb)
   Ammonium [extracellular space] ⇌ Ammonium [cytosol]
   Genes: g.31355.CDS.2364

120. nitrite transport in via proton symport, reversible (NO2t2r)
   H+ [extracellular space] + Nitrite [extracellular space] ⇌ H+ [cytosol] + Nitrite [cytosol]
   Genes: 1235795.3.peg.3335

121. nitrate transport in via proton symport (NO3t2)
   H+ [extracellular space] + Nitrate [extracellular space] → H+ [cytosol] + Nitrate [cytosol]
   Genes: g.31355.CDS.1708

122. O2 Transport (Diffusion) (O2t)
   O2 [extracellular space] ⇌ O2 [cytosol]
   Genes: unknown gene

123. Lead (Pb+2) ABC transporter (PBt)
   ATP [cytosol] + H2O [cytosol] + Lead [cytosol] → ADP [cytosol] + H+ [cytosol] + Lead [extracellular space] + phosphate [cytosol]
   Genes: g.31355.CDS.4163 or g.31355.CDS.976 or g.31355.CDS.4116 or g.31355.CDS.3974

124. L-phenylalanine reversible transport via proton symport (PHEt2r)
   H+ [extracellular space] + L-phenylalanine [extracellular space] ⇌ H+ [cytosol] + L-phenylalanine [cytosol]

125. phosphate transport via ABC system (PIabc), EC 3.6.3.27
   ATP [cytosol] + H2O [cytosol] + phosphate [extracellular space] → ADP [cytosol] + H+ [cytosol] + 2 phosphate [cytosol]
   Genes: g.31355.CDS.2272 and (g.31355.CDS.2816 or g.31355.CDS.2921) and (g.31355.CDS.2356 or g.31355.CDS.2414) and g.31355.CDS.2761

126. Transport of Orthophosphate (PIt6b)
   H+ [extracellular space] + phosphate [extracellular space] ⇌ H+ [cytosol] + phosphate [cytosol]
   Genes: g.31355.CDS.2019

127. PIt7ir
   3 Sodium [extracellular space] + phosphate [extracellular space] → 3 Sodium [cytosol] + phosphate [cytosol]
   Genes: g.31355.CDS.336

128. propionate transporter, irreversible (PPAt2)
   propionate [cytosol] → propionate [extracellular space]

129. Diphosphate export via proton symport (PPIt2e)
   H+ [cytosol] + Diphosphate [cytosol] → H+ [extracellular space] + Diphosphate [extracellular space]
   Genes: g.31355.CDS.2019

130. 3-phenylpropionate transport via proton symport, reversible (PPPNt2r)
   H+ [extracellular space] + Phenylpropanoate [extracellular space] ⇌ H+ [cytosol] + Phenylpropanoate [cytosol]
   Genes: g.31355.CDS.2089

131. L-Proline Reversible Transport via Proton Symport (PROt2r)
   H+ [extracellular space] + L-proline [extracellular space] ⇌ H+ [cytosol] + L-proline [cytosol]

132. Putrescine-ABC transport (PTRCabc), EC 3.6.3.31
   ATP [cytosol] + H2O [cytosol] + Putrescine [extracellular space] → ADP [cytosol] + H+ [cytosol] + phosphate [cytosol] + Putrescine [cytosol]
   Genes: unknown gene and g.31355.CDS.3380 and g.31355.CDS.3450 and (g.31355.CDS.3724 or g.31355.CDS.4293) and g.31355.CDS.3839 and unknown genes

133. Pyridoxamine transport via ECF transporter (PYDAMabc)
   ATP [cytosol] + H2O [cytosol] + Pyridoxamine [extracellular space] → ADP [cytosol] + H+ [cytosol] + phosphate [cytosol] + Pyridoxamine [cytosol]

134. Pyridoxine transport via ECF transporter (PYDXNabc)
   ATP [cytosol] + H2O [cytosol] + Pyridoxine [extracellular space] → ADP [cytosol] + H+ [cytosol] + phosphate [cytosol] + Pyridoxine [cytosol]

135. Pyridoxal transport via ECF transporter (PYDXabc)
   ATP [cytosol] + H2O [cytosol] + Pyridoxal [extracellular space] → ADP [cytosol] + H+ [cytosol] + phosphate [cytosol] + Pyridoxal [cytosol]

136. salicin transport via PEP:Pyr PTS (SALCpts)
   Phosphoenolpyruvate [cytosol] + Salicin [extracellular space] → pyruvate [cytosol] + Salicin 6-phosphate [cytosol]
   Genes: (g.31355.CDS.3449 or g.31355.CDS.1411) and g.31355.CDS.75 and (g.31355.CDS.192 or g.31355.CDS.859) and (g.31355.CDS.3449 or g.31355.CDS.1411) and (g.31355.CDS.1411 or g.31355.CDS.3449)

137. D sorbitol transport via PEPPyr PTS (SBTpts)
   Phosphoenolpyruvate [cytosol] + D-glucitol [extracellular space] → pyruvate [cytosol] + D-Sorbitol 6-phosphate [cytosol]
   Genes: unknown genes and g.31355.CDS.75 and unknown gene and (g.31355.CDS.192 or g.31355.CDS.859)

138. L-serine reversible transport via proton symport (SERt2r)
   H+ [extracellular space] + L-serine [extracellular space] ⇌ H+ [cytosol] + L-serine [cytosol]
   Genes: g.31355.CDS.2529 or g.31355.CDS.2643

139. sulfate transport in via proton symport (SO4t2)
   H+ [extracellular space] + sulfate [extracellular space] ⇌ H+ [cytosol] + sulfate [cytosol]
   Genes: g.31355.CDS.3484

140. spermidine transport via ABC system (SPMDabc), EC 3.6.3.31
   ATP [cytosol] + H2O [cytosol] + Spermidine [extracellular space] → ADP [cytosol] + H+ [cytosol] + phosphate [cytosol] + Spermidine [cytosol]
   Genes: unknown genes and g.31355.CDS.3839 and g.31355.CDS.3380 and (g.31355.CDS.4293 or g.31355.CDS.3724) and g.31355.CDS.3450 and unknown gene

141. Dopamine transport out via proton symport (SRTNt2)
   H+ [cytosol] + serotonin(1+) [cytosol] → H+ [extracellular space] + serotonin(1+) [extracellular space]

142. succinate transport via proton symport (SUCCt2r)
   H+ [extracellular space] + Succinate [extracellular space] ⇌ H+ [cytosol] + Succinate [cytosol]

143. sucrose transport via PEP:Pyr PTS (SUCpts)
   Phosphoenolpyruvate [cytosol] + Sucrose [extracellular space] → pyruvate [cytosol] + Sucrose 6-phosphate [cytosol]
   Genes: (g.31355.CDS.192 or g.31355.CDS.859) and unknown genes and g.31355.CDS.75

144. sulfoacetate transport via ABC system (SULFACabc)
   ATP [cytosol] + H2O [cytosol] + sulfoacetate [extracellular space] → ADP [cytosol] + H+ [cytosol] + phosphate [cytosol] + sulfoacetate [cytosol]
   Genes: g.31355.CDS.2323 and unknown genes

145. sulfate transport via ABC system (SULabc), EC 3.6.3.25
   ATP [cytosol] + H2O [cytosol] + sulfate [extracellular space] → ADP [cytosol] + H+ [cytosol] + phosphate [cytosol] + sulfate [cytosol]
   Genes: g.31355.CDS.3699 and g.31355.CDS.2244 and g.31355.CDS.3620 and g.31355.CDS.3325

146. taurine transport via ABC system (TAURabc), EC 3.6.3.36
   ATP [cytosol] + H2O [cytosol] + Taurine [extracellular space] → ADP [cytosol] + H+ [cytosol] + phosphate [cytosol] + Taurine [cytosol]
   Genes: unknown genes and g.31355.CDS.2323) or g.31355.CDS.2660

147. thiamine transport via ABC system (THMabc)
   ATP [cytosol] + H2O [cytosol] + Thiamin [extracellular space] → ADP [cytosol] + H+ [cytosol] + phosphate [cytosol] + Thiamin [cytosol]
   Genes: unknown gene and (g.31355.CDS.109 or g.31355.CDS.3508) and g.31355.CDS.304

148. L-threonine reversible transport via proton symport (THRt2r)
   H+ [extracellular space] + L-threonine [extracellular space] ⇌ H+ [cytosol] + L-threonine [cytosol]

149. trehalose transport via PEP:Pyr PTS (TREpts), EC 2.7.1.69
   Phosphoenolpyruvate [cytosol] + Trehalose [extracellular space] → pyruvate [cytosol] + alpha,alpha-Trehalose 6-phosphate [cytosol]
   Genes: g.31355.CDS.3471 and g.31355.CDS.75 and g.31355.CDS.3471 and (g.31355.CDS.859 or g.31355.CDS.192)

150. Tryptamine transport out via proton symport (TRYPTAt2)
   H+ [cytosol] + tryptaminium [cytosol] → H+ [extracellular space] + tryptaminium [extracellular space]

151. thiosulfate transport via ABC system (TSULabc), EC 3.6.3.25
   ATP [cytosol] + H2O [cytosol] + thiosulfate(2-) [extracellular space] → ADP [cytosol] + H+ [cytosol] + phosphate [cytosol] + thiosulfate(2-) [cytosol]
   Genes: g.31355.CDS.3620 or g.31355.CDS.2244

152. Tyramine transport in via proton symport reversible (TYMt2r)
   H+ [extracellular space] + tyraminium [extracellular space] ⇌ H+ [cytosol] + tyraminium [cytosol]

153. L-tyrosine reversible transport via proton symport (TYRt2r)
   H+ [extracellular space] + L-tyrosine [extracellular space] ⇌ H+ [cytosol] + L-tyrosine [cytosol]

154. uracil transport in via proton symport (URAt2)
   H+ [extracellular space] + uracil [extracellular space] → H+ [cytosol] + uracil [cytosol]
   Genes: g.31355.CDS.925

155. L-valine transport via ABC system (VALabc)
   ATP [cytosol] + H2O [cytosol] + L-valine [extracellular space] → ADP [cytosol] + H+ [cytosol] + phosphate [cytosol] + L-valine [cytosol]
   Genes: g.31355.CDS.1765 or g.31355.CDS.1187 or g.31355.CDS.1039 or g.31355.CDS.1173 or g.31355.CDS.1336

156. L-valine reversible transport via proton symport (VALt2r)
   H+ [extracellular space] + L-valine [extracellular space] ⇌ H+ [cytosol] + L-valine [cytosol]

157. xanthine transport in via proton symport (XANt2)
   H+ [extracellular space] + Xanthine [extracellular space] → H+ [cytosol] + Xanthine [cytosol]
   Genes: g.31355.CDS.3459

158. D-xylose transport via ABC system (XYLabc)
   ATP [cytosol] + H2O [cytosol] + aldehydo-D-xylose [extracellular space] → ADP [cytosol] + H+ [cytosol] + phosphate [cytosol] + aldehydo-D-xylose [cytosol]
   Genes: unknown gene and g.31355.CDS.2196 and g.31355.CDS.2080

159. Major Facilitator(MFS) TCDB:2.A.1.14.6 (r2137)
   Chloride [extracellular space] ⇌ Chloride [cytosol]
   Genes: unknown gene

160. Copper transport via ABC system (Cuabc), EC 3.6.3.4
   ATP [cytosol] + Cu2+ [extracellular space] + H2O [cytosol] → ADP [cytosol] + Cu2+ [cytosol] + H+ [cytosol] + phosphate [cytosol]
   Genes: g.31355.CDS.3974 or g.31355.CDS.4116 or g.31355.CDS.976 or g.31355.CDS.4163

161. Copper export via ATPase (Cut1), EC 3.6.3, 3.6.3.4
   ATP [cytosol] + Cu2+ [cytosol] + H2O [cytosol] → ADP [cytosol] + Cu2+ [extracellular space] + H+ [cytosol] + phosphate [cytosol]
   Genes: g.31355.CDS.976 or g.31355.CDS.4163 or g.31355.CDS.3974 or g.31355.CDS.4116

162. magnesium transport via ABC system (MG2abc), EC 3.6.3.2
   ATP [cytosol] + H2O [cytosol] + magnesium [extracellular space] → ADP [cytosol] + H+ [cytosol] + magnesium [cytosol] + phosphate [cytosol]
   Genes: unknown gene

163. magnesium transport in/out via permease (no H+) (MGt5)
   magnesium [cytosol] ⇌ magnesium [extracellular space]
   Genes: g.31355.CDS.2835

164. D-ribose transport out via ABC system (RIBABCte)
   ATP [cytosol] + H2O [cytosol] + D-ribose [cytosol] → ADP [cytosol] + H+ [cytosol] + phosphate [cytosol] + D-ribose [extracellular space]
   Genes: g.31355.CDS.4292 and (g.31355.CDS.4290 or g.31355.CDS.3213 or g.31355.CDS.2855) and g.31355.CDS.4046 and g.31355.CDS.4047

165. D-ribose transport via ABC system (RIBabc), EC 3.6.3.17
   ATP [cytosol] + H2O [cytosol] + D-ribose [extracellular space] → ADP [cytosol] + H+ [cytosol] + phosphate [cytosol] + D-ribose [cytosol]
   Genes: g.31355.CDS.4047 and (g.31355.CDS.2855 or g.31355.CDS.4290 or g.31355.CDS.3213) and g.31355.CDS.4046 and g.31355.CDS.4292